One subsystem of 1496.6003.PATRIC.KEGGprot.bhi (csbl/cdifficile_diet_interactions), a genome-scale metabolic model of an organism or community that the file does not name: 12 reactions and 14 genes.
The model file names no subsystems; reactions are grouped by the subsystem or pathway that their identifiers have in BiGG, VMH, KEGG or MetaCyc, so a group may be only a fragment of its pathway.
Identifiers like psim:KR76_10670 are KEGG genes, often of other species, which seem to stand in for this genome's matching genes.

1. 1-Deoxy-D-xylulose-5-phosphate isomeroreductase, EC 1.1.1.267
   2-C-methyl-D-erythritol4-phosphate + NADP <=> 1-deoxy-D-xylulose5-phosphate + NADPH + H+  (cytosol)
   Genes: psim:KR76_10670 or cdf:CD630_21300

2. (E)-4-hydroxy-3-methylbut-2-en-1-yl-diphosphate:oxidized ferredoxin, EC 1.17.7.1
   2-C-methyl-D-erythritol2-4-cyclodiphosphate + 2 H+ + 2 Reducedferredoxin <=> H2O + 1-Hydroxy-2-methyl-2-butenyl 4-diphosphate + 2 Oxidizedferredoxin  (cytosol)
   Genes: cdf:CD630_21280

3. (E)-4-hydroxy-3-methylbut-2-en-1-yl diphosphate reductase, EC 1.17.1.2
   1-Hydroxy-2-methyl-2-butenyl 4-diphosphate + NADH + H+ => H2O + NAD + DMAPP  (cytosol)
   Genes: cdf:CD630_18180 or tfr:BR63_04245 or sth:STH1670

4. (2E,6E)-farnesyl diphosphate synthetase, EC 2.5.1.1
   DMAPP + Isopentenyldiphosphate => PPi + H+ + Geranyldiphosphate  (cytosol)
   Genes: cdf:CD630_12050

5. (2E,6E)-farnesyl diphosphate synthase, EC 2.5.1.10
   Isopentenyldiphosphate + Geranyldiphosphate => Farnesyldiphosphate + PPi + H+  (cytosol)
   Genes: cdf:CD630_12050

6. Trans,Trans-Farnesyl-Diphosphate:Isopentenyl-Diphosphate Farnesyltranstransferase, EC 2.5.1.29
   Isopentenyldiphosphate + Farnesyldiphosphate => Geranylgeranyl diphosphate + PPi + H+  (cytosol)
   Genes: cdf:CD630_12050

7. Heppp Synthase, EC 2.5.1.30
   4 Isopentenyldiphosphate + Farnesyldiphosphate => all-trans-Heptaprenyl diphosphate + 4 PPi + 4 H+  (cytosol)
   Genes: sth:STH903 or cdf:CD630_32720

8. Isopentenylpyrophosphate Isomerase, EC 5.3.3.2
   Isopentenyldiphosphate <=> DMAPP  (cytosol)
   Genes: mcol:MCOLE_v1c04920

9. (E)-4-hydroxy-3-methylbut-2-en-1-yl diphosphate reductase, EC 1.17.1.2
   NADPH + H+ + 1-Hydroxy-2-methyl-2-butenyl 4-diphosphate => H2O + NADP + Isopentenyldiphosphate  (cytosol)
   Genes: cdf:CD630_18180 or tfr:BR63_04245 or sth:STH1670

10. Di-Trans,Poly-Cis-Decaprenyl-Diphosphate:Isopentenyl-Diphosphate, EC 2.5.1.31
   trans,trans,cis-Geranylgeranyl diphosphate + 7 Isopentenyldiphosphate => Bactoprenyl diphosphate + 7 PPi + 7 H+  (cytosol)
   Genes: cdf:CD630_27620 or cdf:CD630_21360

11. Cdp-Me Kinase, EC 2.7.1.148
   4--cytidine5-diphospho-2-C-methyl-D-erythritol + ATP <=> 2-phospho-4--cytidine5-diphospho-2-C-methyl-D-erythritol + ADP + H+  (cytosol)
   Genes: cdf:CD630_35660

12. 2-C-methyl-D-erythritol 2,4-cyclodiphosphate synthase, EC 4.6.1.12
   CMP + 2-C-methyl-D-erythritol2-4-cyclodiphosphate => 2-phospho-4--cytidine5-diphospho-2-C-methyl-D-erythritol  (cytosol)
   Genes: cdf:CD630_00480

Genes: cdf:CD630_12050, sth:STH903, cdf:CD630_32720, psim:KR76_10670, cdf:CD630_21300, cdf:CD630_27620, cdf:CD630_21360, cdf:CD630_18180, tfr:BR63_04245, sth:STH1670, cdf:CD630_21280, mcol:MCOLE_v1c04920, cdf:CD630_35660, cdf:CD630_00480

Subsystem: Terpenoid backbone biosynthesis